De Novo Triacylglycerol Biosynthesis TG(18:1(9Z)/20:1(11Z)/22:5(4Z,7Z,10Z,13Z,16Z)) (SMP0066501, PW067511)

Organism: Mus musculus
Category: Metabolic

Description:
A triglyceride (TG, triacylglycerol, TAG, or triacylglyceride) is an ester derived from glycerol and three fatty acids. Triglycerides are the main constituents of body fat in humans and other animals, as well as vegetable fat. They are also present in the blood to enable the bidirectional transference of adipose fat and blood glucose from the liver, and are a major component of human skin oils (Wikipedia). De novo biosynthesis of triglycerides is also known as the phosphatidic acid pathway, and it is mainly associated with the liver and adipose tissue. All membrane-localized enzymes are coloured dark green in the image. First, dihydroxyacetone phosphate (or glycerone phosphate) from glycolysis is used by the cytosolic enzyme glycerol-3-phosphate dehydrogenase [NAD(+)] to synthesize sn-glycerol 3-phosphate. Second, the mitochondrial outer membrane enzyme glycerol-3-phosphate acyltransferase esterifies an acyl-group to the sn-1 position of sn-glycerol 3-phosphate to form 1-acyl-sn-glycerol 3-phosphate (lysophosphatidic acid or LPA). The next three steps are localized to the endoplasmic reticulum membrane. The enzyme 1-acyl-sn-glycerol-3-phosphate acyltransferase converts LPA into phosphatidic acid (1,2-diacyl-sn-glycerol 3-phosphate) by esterifying an acyl-group to the sn-2 position of the glycerol backbone. Next, magnesium-dependent phosphatidate phosphatase catalyzes the conversion of phosphatidic acid into diacylglycerol. Last, the enzyme diacylglycerol O-acyltransferase synthesizes triacylglycerol from diacylglycerol and a fatty acyl-CoA.

Proteins:
Diacylglycerol O-acyltransferase 1 (Dgat1, Q9Z2A7); Glycerol-3-phosphate acyltransferase 1, mitochondrial (Gpam, Q61586); Phosphatidate phosphatase LPIN1 (Lpin1, Q91ZP3); 1-acyl-sn-glycerol-3-phosphate acyltransferase beta (Agpat2, Q8K3K7); Glycerol-3-phosphate dehydrogenase [NAD(+)], cytoplasmic (Gpd1, P13707)

Metabolites:
Coenzyme A; DG(18:1(9Z)/20:1(11Z)/0:0); Dihydroxyacetone phosphate; Glycerol 3-phosphate; Gondoyl-CoA; Hydrogen Ion; LPA(18:1(9Z)/0:0); NAD; NADH; Oleoyl-CoA; Osbondoyl-CoA; PA(18:1(9Z)/20:1(11Z)); Phosphate; TG(18:1(9Z)/20:1(11Z)/22:5(4Z,7Z,10Z,13Z,16Z)); Water

Reactions and transport:
1. NADH + Dihydroxyacetone phosphate + Hydrogen Ion => NAD + Glycerol 3-phosphate; catalyst: Glycerol-3-phosphate dehydrogenase [NAD(+)], cytoplasmic (Gpd1)
2. Oleoyl-CoA + Glycerol 3-phosphate => Coenzyme A + LPA(18:1(9Z)/0:0); catalyst: Glycerol-3-phosphate acyltransferase 1, mitochondrial (Gpam)
3. Transport: LPA(18:1(9Z)/0:0) [Mitochondrial Outer Membrane] => LPA(18:1(9Z)/0:0) [Endoplasmic Reticulum Membrane]
4. LPA(18:1(9Z)/0:0) + Gondoyl-CoA => Coenzyme A + PA(18:1(9Z)/20:1(11Z)); catalyst: 1-acyl-sn-glycerol-3-phosphate acyltransferase beta (Agpat2)
5. Water + PA(18:1(9Z)/20:1(11Z)) => DG(18:1(9Z)/20:1(11Z)/0:0) + Phosphate; catalyst: Phosphatidate phosphatase LPIN1 (Lpin1)
6. Osbondoyl-CoA + DG(18:1(9Z)/20:1(11Z)/0:0) => TG(18:1(9Z)/20:1(11Z)/22:5(4Z,7Z,10Z,13Z,16Z)) + Coenzyme A; catalyst: Diacylglycerol O-acyltransferase 1 (Dgat1)

Linked pathways:
Glycolysis via Dihydroxyacetone phosphate